AGORA 1.03 Bacillus licheniformis ATCC 14580: Purine synthesis
Organism: Bacillus licheniformis ATCC 14580
11 reactions and 12 genes.

- N6-(1,2-Dicarboxyethyl)-AMP <-> AMP + Fumarate in the cytosol. adenylsuccinate lyase (EC 4.3.2.2), encoded by 279010.5.peg.1003.
- (S)-2-[5-Amino-1-(5-phospho-D-ribosyl)imidazole-4-carboxamido]succinate <-> 5-Amino-1-(5-Phospho-D-ribosyl)imidazole-4-carboxamide + Fumarate in the cytosol. adenylosuccinate lyase (EC 4.3.2.2), encoded by 279010.5.peg.1003.
- 10-Formyltetrahydrofolate + 5-Amino-1-(5-Phospho-D-ribosyl)imidazole-4-carboxamide <-> 5-Formamido-1-(5-phospho-D-ribosyl)imidazole-4-carboxamide + 5,6,7,8-Tetrahydrofolate in the cytosol. Phosphoribosylaminoimidazolecarboxamide Formyltransferase (EC 2.1.2.3), encoded by 279010.5.peg.1011.
- H2O + IMP <-> 5-Formamido-1-(5-phospho-D-ribosyl)imidazole-4-carboxamide in the cytosol. IMP Cyclohydrolase (EC 2.1.2.3, 3.5.4.10), encoded by 279010.5.peg.1011.
- L-glutamine + H2O + 5-Phospho-alpha-D-ribose 1-diphosphate -> L-glutamate(1-) + Diphosphate + 5-Phospho-beta-D-ribosylamine in the cytosol. Glutamine Phosphoribosyldiphosphate Amidotransferase (EC 2.4.2.14), encoded by 279010.5.peg.1008.
- ATP + Glycine + 5-Phospho-beta-D-ribosylamine -> ADP + N1-(5-Phospho-D-ribosyl)glycinamide + H+ + phosphate in the cytosol. phosphoribosylglycinamide synthetase, encoded by 279010.5.peg.1012.
- 10-Formyltetrahydrofolate + N1-(5-Phospho-D-ribosyl)glycinamide -> N2-Formyl-N1-(5-phospho-D-ribosyl)glycinamide + H+ + 5,6,7,8-Tetrahydrofolate in the cytosol. phosphoribosylglycinamide formyltransferase, irreversible, encoded by 279010.5.peg.1010.
- ATP + N2-Formyl-N1-(5-phospho-D-ribosyl)glycinamide + L-glutamine + H2O -> ADP + 2-(Formamido)-N1-(5-phospho-D-ribosyl)acetamidine + L-glutamate(1-) + H+ + phosphate in the cytosol. Phosphoribosylformylglycinamidine Synthase (EC 6.3.5.3), encoded by 279010.5.peg.1005 or 279010.5.peg.1006 or 279010.5.peg.1007.
- ATP + 2-(Formamido)-N1-(5-phospho-D-ribosyl)acetamidine -> ADP + 5-amino-1-(5-phospho-D-ribosyl)imidazole + 2 H+ + phosphate in the cytosol. phosphoribosylaminoimidazole synthase (EC 6.3.3.1), encoded by 279010.5.peg.1009.
- 5-amino-1-(5-phospho-D-ribosyl)imidazole + ATP + Bicarbonate -> 5-amino-1-(5-phospho-D-ribosyl)imidazole-4-carboxylate + ADP + H+ + phosphate in the cytosol. Phosphoribosylaminoimidazole carboxylase, encoded by 279010.5.peg.1001 or 279010.5.peg.1002.
- 5-amino-1-(5-phospho-D-ribosyl)imidazole-4-carboxylate + L-aspartate(1-) + ATP -> (S)-2-[5-Amino-1-(5-phospho-D-ribosyl)imidazole-4-carboxamido]succinate + ADP + H+ + phosphate in the cytosol. phosphoribosylaminoimidazolesuccinocarboxamide synthase (EC 6.3.2.6), encoded by 279010.5.peg.1004.